Aminosugar metabolism in Proteus mirabilis ATCC 29906
Subsystem of AGORA2 Proteus mirabilis ATCC 29906, a genome-scale metabolic model of Proteus mirabilis ATCC 29906, version 2.01. It holds 15 reactions and 16 genes.
Reactions are grouped by the subsystem they have in other AGORA2 strains.

reaction | equation | compartment | EC | gene rule | PMID
ACNML: N-Acetylneuraminate lyase | N-acetylneuraminate → N-acetyl-D-mannosamine + Pyruvate | cytoplasm | 4.1.3.3 | g.2021.peg.2660 or g.2021.peg.2660 | -
AMANK: N-Acetyl-D-Mannosamine Kinase | N-acetyl-D-mannosamine + ATP → N-acetyl-D-mannosamine 6-phosphate(2-) + ADP + H+ | cytoplasm | 2.7.1.60 | g.2021.peg.2296 | -
AMANAPEr: N-acetylmannosamine 6-phosphate epimerase | N-acetyl-D-mannosamine 6-phosphate(2-) ⇌ N-acetyl-D-glucosamine 6-phosphate(2-) | cytoplasm | 5.1.3.9 | g.2021.peg.2439 | -
ACGAMPM: Phosphoacetylglucosamine Mutase | N-acetyl-D-glucosamine 6-phosphate(2-) ⇌ N-Acetyl-D-glucosamine 1-phosphate | cytoplasm | 5.4.2.3 | g.2021.peg.1576 | -
UAGDP: UDP-N-Acetylglucosamine Diphosphorylase | N-Acetyl-D-glucosamine 1-phosphate + H+ + UTP → Diphosphate + UDP-N-acetyl-alpha-D-glucosamine(2-) | cytoplasm | 2.7.7.23 | 525369.4.3131_5_4.peg | -
UAG2E: UDP-N-acetylglucosamine 2-epimerase | UDP-N-acetyl-alpha-D-glucosamine(2-) ⇌ UDP-N-acetyl-D-mannosamine | cytoplasm | 5.1.3.14 | g.2021.peg.2813 | -
UACMAMO: UDP-N-acetyl-D-mannosamine oxidoreductase | H2O + 2 NAD+ + UDP-N-acetyl-D-mannosamine → 3 H+ + 2 NADH + UDP-N-acetyl-D-mannosaminouronate | cytoplasm | 1.1.1.336 | g.2021.peg.2605 | -
UAG2EMA: UDP-N-acetyl-D-glucosamine 2-epimerase (Hydrolysis) | H2O + UDP-N-acetyl-alpha-D-glucosamine(2-) ⇌ N-acetyl-D-mannosamine + H+ + UDP | cytoplasm | 3.2.1.183, 5.1.3.14, 5.1.3.7 | g.2021.peg.2813 | -
UAG4E: UDP-N-Acetylglucosamine 4-Epimerase | UDP-N-acetyl-alpha-D-glucosamine(2-) ⇌ UDP-N-acetyl-D-galactosamine(2-) | cytoplasm | 5.1.3.7 | g.2021.peg.2841 or g.2021.peg.3426 | -
UAGAAT: UDP-N-acetylglucosamine acyltransferase | (R)-3-Hydroxytetradecanoyl-[acyl-carrier protein] + UDP-N-acetyl-alpha-D-glucosamine(2-) ⇌ acyl carrier protein + UDP-3-O-(3-hydroxytetradecanoyl)-N-acetylglucosamine | cytoplasm | 2.3.1.129 | g.2021.peg.1226 | -
UAGCVT_r: UDP-N-acetylglucosamine 1-carboxyvinyltransferase (EC 2.5.1.7) | Phosphoenolpyruvate + UDP-N-acetyl-alpha-D-glucosamine(2-) ⇌ phosphate + UDP-N-acetyl-3-O-(1-carboxyvinyl)-D-glucosamine | cytoplasm | 2.5.1.7 | g.2021.peg.1477 | -
AGDC: N-Acetylglucosamine-6-Phosphate Deacetylase | N-acetyl-D-glucosamine 6-phosphate(2-) + H2O → Acetate + D-Glucosamine 6-phosphate | cytoplasm | 3.5.1.25 | g.2021.peg.160 or g.2021.peg.1235 | -
G6PDA: Glucosamine-6-Phosphate Deaminase | D-Glucosamine 6-phosphate + H2O → D-Fructose 6-phosphate + Ammonium | cytoplasm | 3.5.99.6 | g.2021.peg.1816 | -
GF6PTA: Glutamine-Fructose-6-Phosphate Transaminase | D-Fructose 6-phosphate + L-glutamine → D-Glucosamine 6-phosphate + L-glutamate | cytoplasm | 2.6.1.16 | 525369.4.3130.peg | -
UDPGALM: UDPgalactopyranose mutase | UDP-D-galactose(2-) → UDP-D-galacto-1,4-furanose | cytoplasm | 5.4.99.9 | g.2021.peg.2613 | -

Genes: g.2021.peg.1576, g.2021.peg.2660, g.2021.peg.160, g.2021.peg.1235, g.2021.peg.2439, g.2021.peg.2296, g.2021.peg.1816, 525369.4.3130.peg, g.2021.peg.2605, g.2021.peg.2813, g.2021.peg.2841, g.2021.peg.3426, g.2021.peg.1226, g.2021.peg.1477, 525369.4.3131_5_4.peg, g.2021.peg.2613